Cardiolipin Biosynthesis CL(18:1(11Z)/22:5(4Z,7Z,10Z,13Z,16Z)/22:6(4Z,7Z,10Z,13Z,16Z,19Z)/18:1(9Z)) (SMP0078999, PW080015)

Organism: Bos taurus
Category: Metabolic

Summary
Cardiolipin (CL) is an important component of the inner mitochondrial membrane where it constitutes about 20% of the total lipid composition. It is essential for the optimal function of numerous enzymes that are involved in mitochondrial energy metabolism. (Wikipedia) Cardiolipin biosynthesis occurs mainly in the mitochondria, but there also exists an alternative synthesis route for CDP-diacylglycerol that takes place in the endoplasmic reticulum. This second route may supplement this pathway. All membrane-localized enzymes are coloured dark green in the image. First, dihydroxyacetone phosphate (or glycerone phosphate) from glycolysis is used by the cytosolic enzyme glycerol-3-phosphate dehydrogenase [NAD(+)] to synthesize sn-glycerol 3-phosphate. Second, the mitochondrial outer membrane enzyme glycerol-3-phosphate acyltransferase esterifies an acyl-group to the sn-1 position of sn-glycerol 3-phosphate to form 1-acyl-sn-glycerol 3-phosphate (lysophosphatidic acid or LPA). Third, the enzyme 1-acyl-sn-glycerol-3-phosphate acyltransferase converts LPA into phosphatidic acid (PA or 1,2-diacyl-sn-glycerol 3-phosphate) by esterifying an acyl-group to the sn-2 position of the glycerol backbone. PA is then transferred to the inner mitochondrial membrane to continue cardiolipin synthesis. Fourth, magnesium-dependent phosphatidate cytidylyltransferase catalyzes the conversion of PA into CDP-diacylglycerol. Fifth, CDP-diacylglycerol--glycerol-3-phosphate 3-phosphatidyltransferase synthesizes phosphatidylglycerophosphate (PGP). Sixth, phosphatidylglycerophosphatase and protein-tyrosine phosphatase dephosphorylates PGP to form phosphatidylglycerol (PG). Last, cardiolipin synthase catalyzes the synthesis of cardiolipin by transferring a phosphatidyl group from a second CDP-diacylglycerol to PG. It requires a divalent metal cation cofactor.

Reactions and transport
1. NADH + Dihydroxyacetone phosphate + Hydrogen Ion => NAD + Glycerol 3-phosphate; catalyst: Glycerol-3-phosphate dehydrogenase [NAD(+)], cytoplasmic (GPD1)
2. Glycerol 3-phosphate + cis-Vaccenoyl-CoA => Coenzyme A + LPA(18:1(11Z)/0:0); catalyst: Dihydroxyacetone phosphate acyltransferase (GNPAT)
3. Osbondoyl-CoA + LPA(18:1(11Z)/0:0) => Coenzyme A + PA(18:1(11Z)/22:5(4Z,7Z,10Z,13Z,16Z)); catalyst: 1-acyl-sn-glycerol-3-phosphate acyltransferase delta (AGPAT4)
4. Transport: PA(18:1(11Z)/22:5(4Z,7Z,10Z,13Z,16Z)) [Mitochondrial Outer Membrane] => PA(18:1(11Z)/22:5(4Z,7Z,10Z,13Z,16Z)) [Mitochondrial Inner Membrane]
5. Cytidine triphosphate + PA(18:1(11Z)/22:5(4Z,7Z,10Z,13Z,16Z)) => CDP-DG(18:1(11Z)/22:5(4Z,7Z,10Z,13Z,16Z)) + Pyrophosphate; catalyst: Phosphatidate cytidylyltransferase 2 (CDS2); EC 2.7.7.41
6. CDP-DG(18:1(11Z)/22:5(4Z,7Z,10Z,13Z,16Z)) + Glycerol 3-phosphate => Cytidine monophosphate + PGP(18:1(11Z)/22:5(4Z,7Z,10Z,13Z,16Z)); catalyst: CDP-diacylglycerol--glycerol-3-phosphate 3-phosphatidyltransferase, mitochondrial (PGS1); EC 2.7.8.5
7. Water + PGP(18:1(11Z)/22:5(4Z,7Z,10Z,13Z,16Z)) => PG(18:1(11Z)/22:5(4Z,7Z,10Z,13Z,16Z)) + Phosphate; catalyst: Protein tyrosine phosphatase, mitochondrial 1 (PTPMT1)
8. CDP-DG(22:6(4Z,7Z,10Z,13Z,16Z,19Z)/18:1(9Z)) + PG(18:1(11Z)/22:5(4Z,7Z,10Z,13Z,16Z)) => Cytidine monophosphate + CL(18:1(11Z)/22:5(4Z,7Z,10Z,13Z,16Z)/22:6(4Z,7Z,10Z,13Z,16Z,19Z)/18:1(9Z)); catalyst: CRLS1 protein (CRLS1)

Linked pathways
Glycolysis via Dihydroxyacetone phosphate

Proteins
Glycerol-3-phosphate dehydrogenase [NAD(+)], cytoplasmic (GPD1, Q5EA88); Phosphatidate cytidylyltransferase 2 (CDS2, A0JNC1); Dihydroxyacetone phosphate acyltransferase (GNPAT, A4IF87); CDP-diacylglycerol--glycerol-3-phosphate 3-phosphatidyltransferase, mitochondrial (PGS1, Q2KJ28); CRLS1 protein (CRLS1, A5PJS7); Protein tyrosine phosphatase, mitochondrial 1 (PTPMT1, Q2NKZ7); 1-acyl-sn-glycerol-3-phosphate acyltransferase delta (AGPAT4, Q5E9R2)

Metabolites
CDP-DG(18:1(11Z)/22:5(4Z,7Z,10Z,13Z,16Z)); CDP-DG(22:6(4Z,7Z,10Z,13Z,16Z,19Z)/18:1(9Z)); CL(18:1(11Z)/22:5(4Z,7Z,10Z,13Z,16Z)/22:6(4Z,7Z,10Z,13Z,16Z,19Z)/18:1(9Z)); Coenzyme A; Cytidine monophosphate; Cytidine triphosphate; Dihydroxyacetone phosphate; Glycerol 3-phosphate; Hydrogen Ion; LPA(18:1(11Z)/0:0); NAD; NADH; Osbondoyl-CoA; PA(18:1(11Z)/22:5(4Z,7Z,10Z,13Z,16Z)); PG(18:1(11Z)/22:5(4Z,7Z,10Z,13Z,16Z)); PGP(18:1(11Z)/22:5(4Z,7Z,10Z,13Z,16Z)); Phosphate; Pyrophosphate; Water; cis-Vaccenoyl-CoA